One subsystem of ecModel (SysBioChalmers/EnzymeConstrained_humanModels), a genome-scale metabolic model of Homo sapiens: 3102 reactions and 323 genes (part 5 of 13).

reaction | equation | compartment | EC | gene rule | PMID
(reversible) | phenylalanine [extracellular] → phenylalanine [cytosol] | several | - | (SLC7A8 and SLC3A2) or SLC7A2 or SLC7A5 or SLC36A1 or SLC7A1 or SLC7A7 or SLC43A2 | -
(reversible) | alanine [extracellular] + phenylalanine [cytosol] → alanine [cytosol] + phenylalanine [extracellular] | several | - | SLC7A5 | -
(reversible) | phenylalanine [extracellular] + tryptophan [cytosol] → phenylalanine [cytosol] + tryptophan [extracellular] | several | - | SLC7A5 | -
(reversible) | glutamine [extracellular] + phenylalanine [cytosol] → glutamine [cytosol] + phenylalanine [extracellular] | several | - | SLC7A5 | -
(reversible) | phenylalanine [extracellular] + tyrosine [cytosol] → phenylalanine [cytosol] + tyrosine [extracellular] | several | - | SLC7A5 or ABCA1 | -
(reversible) | methionine [extracellular] + phenylalanine [cytosol] → methionine [cytosol] + phenylalanine [extracellular] | several | - | SLC7A5 | -
(reversible) | phenylalanine [extracellular] + proline [cytosol] → phenylalanine [cytosol] + proline [extracellular] | several | - | SLC7A5 or ABCA1 | -
(reversible) | cysteine [extracellular] + phenylalanine [cytosol] → cysteine [cytosol] + phenylalanine [extracellular] | several | - | SLC7A5 or ABCA1 | -
(reversible) | phenylalanine [extracellular] + valine [cytosol] → phenylalanine [cytosol] + valine [extracellular] | several | - | SLC7A5 or ABCA1 | -
(reversible) | leucine [extracellular] + phenylalanine [cytosol] → leucine [cytosol] + phenylalanine [extracellular] | several | - | SLC7A5 or ABCA1 | -
(reversible) | phenylalanine [extracellular] + threonine [cytosol] → phenylalanine [cytosol] + threonine [extracellular] | several | - | SLC7A5 or ABCA1 | -
HMR_5091 | threonine [extracellular] → threonine [cytosol] | several | - | (SLC7A8 and SLC3A2) or SLC7A2 or SLC7A5 or SLC36A1 or SLC7A1 or SLC7A7 or SLC43A2 | -
HMR_5530 | threonine [cytosol] + tryptophan [extracellular] → threonine [extracellular] + tryptophan [cytosol] | several | - | SLC7A5 or ABCA1 | -
HMR_5326 | Na+ [extracellular] + threonine [extracellular] → Na+ [cytosol] + threonine [cytosol] | several | - | SLC38A1 or SLC38A2 or SLC6A14 | -
HMR_5547 | threonine [cytosol] + tyrosine [extracellular] → threonine [extracellular] + tyrosine [cytosol] | several | - | SLC7A5 | -
HMR_5787 | Na+ [extracellular] + threonine [extracellular] + tryptophan [cytosol] → Na+ [cytosol] + threonine [cytosol] + tryptophan [extracellular] | several | - | SLC7A6 | -
HMR_5572 | threonine [cytosol] + valine [extracellular] → threonine [extracellular] + valine [cytosol] | several | - | SLC7A5 | -
HMR_5789 | Na+ [extracellular] + threonine [extracellular] + tyrosine [cytosol] → Na+ [cytosol] + threonine [cytosol] + tyrosine [extracellular] | several | - | SLC7A6 | -
HMR_5674 | Na+ [extracellular] + threonine [cytosol] + tryptophan [extracellular] → Na+ [cytosol] + threonine [extracellular] + tryptophan [cytosol] | several | - | SLC7A6 or SLC7A5 | -
HMR_5794 | Na+ [extracellular] + threonine [extracellular] + valine [cytosol] → Na+ [cytosol] + threonine [cytosol] + valine [extracellular] | several | - | SLC7A6 | -
HMR_5704 | Na+ [extracellular] + threonine [cytosol] + tyrosine [extracellular] → Na+ [cytosol] + threonine [extracellular] + tyrosine [cytosol] | several | - | SLC7A6 | -
HMR_5892 | lysine [cytosol] + Na+ [extracellular] + threonine [extracellular] → lysine [extracellular] + Na+ [cytosol] + threonine [cytosol] | several | - | SLC7A6 | -
HMR_5779 | Na+ [extracellular] + threonine [cytosol] + valine [extracellular] → Na+ [cytosol] + threonine [extracellular] + valine [cytosol] | several | - | SLC7A6 | -
HMR_5893 | arginine [cytosol] + Na+ [extracellular] + threonine [extracellular] → arginine [extracellular] + Na+ [cytosol] + threonine [cytosol] | several | - | SLC7A6 | -
(reversible) | glycine [extracellular] + threonine [cytosol] → glycine [cytosol] + threonine [extracellular] | several | - | SLC7A5 or SLC3A2 | -
HMR_5894 | Na+ [extracellular] + ornithine [cytosol] + threonine [extracellular] → Na+ [cytosol] + ornithine [extracellular] + threonine [cytosol] | several | - | SLC7A6 | -
(reversible) | alanine [extracellular] + threonine [cytosol] → alanine [cytosol] + threonine [extracellular] | several | - | SLC7A5 | -
HMR_5895 | histidine [cytosol] + Na+ [extracellular] + threonine [extracellular] → histidine [extracellular] + Na+ [cytosol] + threonine [cytosol] | several | - | SLC7A6 | -
(reversible) | glutamine [extracellular] + threonine [cytosol] → glutamine [cytosol] + threonine [extracellular] | several | - | SLC7A5 or SLC3A2 | -
HMR_5896 | citrulline [cytosol] + Na+ [extracellular] + threonine [extracellular] → citrulline [extracellular] + Na+ [cytosol] + threonine [cytosol] | several | - | SLC7A6 | -
(reversible) | serine [extracellular] + threonine [cytosol] → serine [cytosol] + threonine [extracellular] | several | - | SLC7A5 | -
(reversible) | threonine [extracellular] + tryptophan [cytosol] → threonine [cytosol] + tryptophan [extracellular] | several | - | SLC7A5 or ABCA1 | -
(reversible) | methionine [extracellular] + threonine [cytosol] → methionine [cytosol] + threonine [extracellular] | several | - | SLC7A5 | -
(reversible) | threonine [extracellular] + tyrosine [cytosol] → threonine [cytosol] + tyrosine [extracellular] | several | - | SLC7A5 | -
(reversible) | cysteine [extracellular] + threonine [cytosol] → cysteine [cytosol] + threonine [extracellular] | several | - | SLC7A5 | -
(reversible) | threonine [extracellular] + valine [cytosol] → threonine [cytosol] + valine [extracellular] | several | - | SLC7A5 | -
(reversible) | leucine [extracellular] + threonine [cytosol] → leucine [cytosol] + threonine [extracellular] | several | - | SLC7A5 | -
(reversible) | proline [extracellular] + threonine [cytosol] → proline [cytosol] + threonine [extracellular] | several | - | SLC7A5 | -
(reversible) | cysteine [extracellular] + proline [cytosol] → cysteine [cytosol] + proline [extracellular] | several | - | SLC7A5 | -
(reversible) | proline [extracellular] + tyrosine [cytosol] → proline [cytosol] + tyrosine [extracellular] | several | - | SLC7A5 | -
(reversible) | leucine [extracellular] + proline [cytosol] → leucine [cytosol] + proline [extracellular] | several | - | SLC7A5 | -
(reversible) | proline [extracellular] + valine [cytosol] → proline [cytosol] + valine [extracellular] | several | - | SLC7A5 | -
(reversible) | asparagine [extracellular] + proline [cytosol] → asparagine [cytosol] + proline [extracellular] | several | - | SLC7A5 | -
Transport of L-Proline   via Proton Symport, Reversible, Lysosomal (reversible) | H+ [cytosol] + proline [cytosol] → H+ [lysosome] + proline [lysosome] | several | 1.14.11.2 | SLC36A1 | -
HMR_5059 | proline [lysosome] → proline [cytosol] | several | - | SLC36A1 | -
Transport of L-Proline   via Proton Symport, Reversible, Lysosomal | H+ [lysosome] + proline [lysosome] → H+ [cytosol] + proline [cytosol] | several | 1.14.11.2 | SLC36A1 | -
HMR_5529 | tryptophan [cytosol] + valine [extracellular] → tryptophan [extracellular] + valine [cytosol] | several | - | SLC7A5 or ABCA1 | -
HMR_5668 | Na+ [extracellular] + tryptophan [extracellular] + tyrosine [cytosol] → Na+ [cytosol] + tryptophan [cytosol] + tyrosine [extracellular] | several | - | SLC7A6 or SLC7A5 | -
HMR_5080 | tryptophan [cytosol] → tryptophan [extracellular] | several | - | (SLC7A8 and SLC3A2) or SLC7A2 or SLC7A5 or SLC36A1 or SLC7A1 or SLC7A7 or SLC43A2 | -
HMR_5673 | Na+ [extracellular] + tryptophan [extracellular] + valine [cytosol] → Na+ [cytosol] + tryptophan [cytosol] + valine [extracellular] | several | - | SLC7A6 or SLC7A5 | -
HMR_5524 | tryptophan [cytosol] + tyrosine [extracellular] → tryptophan [extracellular] + tyrosine [cytosol] | several | - | SLC7A5 | -
HMR_5853 | arginine [cytosol] + Na+ [extracellular] + tryptophan [extracellular] → arginine [extracellular] + Na+ [cytosol] + tryptophan [cytosol] | several | - | SLC7A6 | -
HMR_5697 | Na+ [extracellular] + tryptophan [cytosol] + tyrosine [extracellular] → Na+ [cytosol] + tryptophan [extracellular] + tyrosine [cytosol] | several | - | SLC7A6 | -
HMR_5854 | Na+ [extracellular] + ornithine [cytosol] + tryptophan [extracellular] → Na+ [cytosol] + ornithine [extracellular] + tryptophan [cytosol] | several | - | SLC7A6 | -
HMR_5772 | Na+ [extracellular] + tryptophan [cytosol] + valine [extracellular] → Na+ [cytosol] + tryptophan [extracellular] + valine [cytosol] | several | - | SLC7A6 | -
HMR_5856 | citrulline [cytosol] + Na+ [extracellular] + tryptophan [extracellular] → citrulline [extracellular] + Na+ [cytosol] + tryptophan [cytosol] | several | - | SLC7A6 | -
Transport of 3-Hydroxy-L-Kynurenine | tryptophan [cytosol] + 3-hydroxy-L-kynurenine [extracellular] → 3-hydroxy-L-kynurenine [cytosol] + tryptophan [extracellular] | several | - | SLC7A5 | -
Transport of 3-Hydroxy-L-Kynurenine (reversible) | 3-hydroxy-L-kynurenine [cytosol] + tryptophan [extracellular] → tryptophan [cytosol] + 3-hydroxy-L-kynurenine [extracellular] | several | - | SLC7A5 | -
(reversible) | glycine [extracellular] + tryptophan [cytosol] → glycine [cytosol] + tryptophan [extracellular] | several | - | SLC7A5 | -
(reversible) | tryptophan [extracellular] → tryptophan [cytosol] | several | - | (SLC7A8 and SLC3A2) or SLC7A2 or SLC7A5 or SLC36A1 or SLC7A1 or SLC7A7 or SLC43A2 | -
(reversible) | alanine [extracellular] + tryptophan [cytosol] → alanine [cytosol] + tryptophan [extracellular] | several | - | SLC7A5 | -
(reversible) | tryptophan [extracellular] + tyrosine [cytosol] → tryptophan [cytosol] + tyrosine [extracellular] | several | - | SLC7A5 | -
(reversible) | glutamine [extracellular] + tryptophan [cytosol] → glutamine [cytosol] + tryptophan [extracellular] | several | - | SLC7A5 | -
(reversible) | tryptophan [extracellular] + valine [cytosol] → tryptophan [cytosol] + valine [extracellular] | several | - | SLC7A5 or ABCA1 | -
(reversible) | serine [extracellular] + tryptophan [cytosol] → serine [cytosol] + tryptophan [extracellular] | several | - | SLC7A5 | -
(reversible) | methionine [extracellular] + tryptophan [cytosol] → methionine [cytosol] + tryptophan [extracellular] | several | - | SLC7A5 | -
HMR_5546 | tyrosine [cytosol] + valine [extracellular] → tyrosine [extracellular] + valine [cytosol] | several | - | SLC7A5 | -
HMR_5703 | Na+ [extracellular] + tyrosine [extracellular] + valine [cytosol] → Na+ [cytosol] + tyrosine [cytosol] + valine [extracellular] | several | - | SLC7A6 | -
HMR_5774 | Na+ [extracellular] + tyrosine [cytosol] + valine [extracellular] → Na+ [cytosol] + tyrosine [extracellular] + valine [cytosol] | several | - | SLC7A6 | -
HMR_5862 | lysine [cytosol] + Na+ [extracellular] + tyrosine [extracellular] → lysine [extracellular] + Na+ [cytosol] + tyrosine [cytosol] | several | - | SLC7A6 | -
(reversible) | glycine [extracellular] + tyrosine [cytosol] → glycine [cytosol] + tyrosine [extracellular] | several | - | SLC7A5 | -
HMR_5863 | arginine [cytosol] + Na+ [extracellular] + tyrosine [extracellular] → arginine [extracellular] + Na+ [cytosol] + tyrosine [cytosol] | several | - | SLC7A6 | -
(reversible) | alanine [extracellular] + tyrosine [cytosol] → alanine [cytosol] + tyrosine [extracellular] | several | - | SLC7A5 | -
HMR_5864 | Na+ [extracellular] + ornithine [cytosol] + tyrosine [extracellular] → Na+ [cytosol] + ornithine [extracellular] + tyrosine [cytosol] | several | - | SLC7A6 | -
(reversible) | glutamine [extracellular] + tyrosine [cytosol] → glutamine [cytosol] + tyrosine [extracellular] | several | - | SLC7A5 | -
HMR_5866 | citrulline [cytosol] + Na+ [extracellular] + tyrosine [extracellular] → citrulline [extracellular] + Na+ [cytosol] + tyrosine [cytosol] | several | - | SLC7A6 | -
(reversible) | serine [extracellular] + tyrosine [cytosol] → serine [cytosol] + tyrosine [extracellular] | several | - | SLC7A5 | -
(reversible) | tyrosine [extracellular] → tyrosine [cytosol] | several | - | (SLC7A8 and SLC3A2) or SLC7A2 or SLC7A5 or SLC36A1 or SLC7A1 or SLC7A7 or SLC43A2 | -
(reversible) | methionine [extracellular] + tyrosine [cytosol] → methionine [cytosol] + tyrosine [extracellular] | several | - | SLC7A5 | -
(reversible) | tyrosine [extracellular] + valine [cytosol] → tyrosine [cytosol] + valine [extracellular] | several | - | SLC7A5 | -
(reversible) | cysteine [extracellular] + tyrosine [cytosol] → cysteine [cytosol] + tyrosine [extracellular] | several | - | SLC7A5 | -
(reversible) | leucine [extracellular] + tyrosine [cytosol] → leucine [cytosol] + tyrosine [extracellular] | several | - | SLC7A5 | -
HMR_5887 | lysine [cytosol] + Na+ [extracellular] + valine [extracellular] → lysine [extracellular] + Na+ [cytosol] + valine [cytosol] | several | - | SLC7A6 | -
HMR_5089 | valine [cytosol] → valine [extracellular] | several | - | (SLC7A8 and SLC3A2) or SLC7A2 or SLC7A5 or SLC36A1 or SLC7A1 or SLC7A7 or SLC43A2 | -
HMR_5888 | arginine [cytosol] + Na+ [extracellular] + valine [extracellular] → arginine [extracellular] + Na+ [cytosol] + valine [cytosol] | several | - | SLC7A6 | -
(reversible) | glycine [extracellular] + valine [cytosol] → glycine [cytosol] + valine [extracellular] | several | - | SLC7A5 | -
HMR_5889 | Na+ [extracellular] + ornithine [cytosol] + valine [extracellular] → Na+ [cytosol] + ornithine [extracellular] + valine [cytosol] | several | - | SLC7A6 | -
(reversible) | alanine [extracellular] + valine [cytosol] → alanine [cytosol] + valine [extracellular] | several | - | SLC7A5 | -
HMR_5890 | histidine [cytosol] + Na+ [extracellular] + valine [extracellular] → histidine [extracellular] + Na+ [cytosol] + valine [cytosol] | several | - | SLC7A6 | -
(reversible) | glutamine [extracellular] + valine [cytosol] → glutamine [cytosol] + valine [extracellular] | several | - | SLC7A5 | -
HMR_5891 | citrulline [cytosol] + Na+ [extracellular] + valine [extracellular] → citrulline [extracellular] + Na+ [cytosol] + valine [cytosol] | several | - | SLC7A6 | -
(reversible) | serine [extracellular] + valine [cytosol] → serine [cytosol] + valine [extracellular] | several | - | SLC7A5 | -
HMR_9598 | chloride [extracellular] + 2 Na+ [extracellular] + valine [extracellular] → chloride [cytosol] + 2 Na+ [cytosol] + valine [cytosol] | several | - | SLC6A9 or SLC6A14 | -
(reversible) | methionine [extracellular] + valine [cytosol] → methionine [cytosol] + valine [extracellular] | several | - | SLC7A5 | -
(reversible) | valine [extracellular] → valine [cytosol] | several | - | (SLC7A8 and SLC3A2) or SLC7A2 or SLC7A5 or SLC36A1 or SLC7A1 or SLC7A7 or SLC43A2 | -
(reversible) | cysteine [extracellular] + valine [cytosol] → cysteine [cytosol] + valine [extracellular] | several | - | SLC7A5 | -
(reversible) | leucine [extracellular] + valine [cytosol] → leucine [cytosol] + valine [extracellular] | several | - | SLC7A5 | -
(reversible) | asparagine [extracellular] + valine [cytosol] → asparagine [cytosol] + valine [extracellular] | several | - | SLC7A5 | -
(reversible) | asparagine [extracellular] + threonine [cytosol] → asparagine [cytosol] + threonine [extracellular] | several | - | SLC7A5 | -
(reversible) | homoserine [extracellular] + threonine [cytosol] → homoserine [cytosol] + threonine [extracellular] | several | - | SLC7A5 | -
(reversible) | isoleucine [extracellular] + threonine [cytosol] → isoleucine [cytosol] + threonine [extracellular] | several | - | SLC7A5 | -
HMR_6374 | H+ [extracellular] + serine [extracellular] → H+ [cytosol] + serine [cytosol] | several | - | SLC36A1 or SLC36A4 | -
HMR_6375 | Na+ [extracellular] + serine [extracellular] → Na+ [cytosol] + serine [cytosol] | several | - | SLC38A1 or SLC38A2 or SLC6A14 | -
HMR_6381 | H+ [cytosol] + Na+ [extracellular] + serine [extracellular] → H+ [extracellular] + Na+ [cytosol] + serine [cytosol] | several | - | SLC38A1 or SLC38A2 or SLC6A14 | -
HMR_9600 | chloride [extracellular] + 2 Na+ [extracellular] + serine [extracellular] → chloride [cytosol] + 2 Na+ [cytosol] + serine [cytosol] | several | - | SLC6A9 or SLC6A14 | -
HMR_6301 | lysine [mitochondria] + ornithine [cytosol] + H+ [inner mitochondria] → H+ [mitochondria] + lysine [cytosol] + ornithine [mitochondria] | several | - | SLC25A15 | -
HMR_6302 | lysine [cytosol] + ornithine [mitochondria] + H+ [inner mitochondria] → H+ [mitochondria] + lysine [mitochondria] + ornithine [cytosol] | several | - | SLC25A15 | -
HMR_6321 | H+ [cytosol] + lysine [mitochondria] → H+ [mitochondria] + lysine [cytosol] | several | - | SLC25A15 | -
HMR_6307 | arginine [mitochondria] + ornithine [cytosol] + H+ [inner mitochondria] → arginine [cytosol] + H+ [mitochondria] + ornithine [mitochondria] | several | - | SLC25A15 | -
HMR_6308 | arginine [cytosol] + ornithine [mitochondria] + H+ [inner mitochondria] → arginine [mitochondria] + H+ [mitochondria] + ornithine [cytosol] | several | - | SLC25A15 | -
HMR_6324 | arginine [mitochondria] + H+ [cytosol] → arginine [cytosol] + H+ [mitochondria] | several | - | SLC25A15 | -
HMR_6323 | arginine [cytosol] + H+ [inner mitochondria] → arginine [mitochondria] + H+ [mitochondria] | several | - | SLC25A15 | -
Arginine Mitochondrial Transport via Ornithine Carrier (reversible) | arginine [mitochondria] + H+ [cytosol] → arginine [cytosol] + H+ [mitochondria] | several | 4.3.2.1 | SLC25A15 | -
Arginine Mitochondrial Transport via Ornithine Carrier | arginine [cytosol] + H+ [mitochondria] → arginine [mitochondria] + H+ [cytosol] | several | 4.3.2.1 | SLC25A15 | -
HMR_6314 | histidine [mitochondria] + ornithine [cytosol] + H+ [inner mitochondria] → H+ [mitochondria] + histidine [cytosol] + ornithine [mitochondria] | several | - | SLC25A15 | -
HMR_6313 | H+ [cytosol] + histidine [cytosol] + ornithine [mitochondria] → H+ [mitochondria] + histidine [mitochondria] + ornithine [cytosol] | several | - | SLC25A15 | -
HMR_6317 | citrulline [mitochondria] + ornithine [cytosol] + H+ [inner mitochondria] → citrulline [cytosol] + H+ [mitochondria] + ornithine [mitochondria] | several | - | SLC25A15 | -
HMR_6318 | citrulline [cytosol] + H+ [cytosol] + ornithine [mitochondria] → citrulline [mitochondria] + H+ [mitochondria] + ornithine [cytosol] | several | - | SLC25A15 | -
HMR_6327 | citrulline [mitochondria] + H+ [inner mitochondria] → citrulline [cytosol] + H+ [mitochondria] | several | - | SLC25A15 | -
Citrulline Mitochondrial Transport via Proton Antiport (reversible) | citrulline [cytosol] → citrulline [mitochondria] | several | 3.2.1.14 | SLC25A15 | -
Citrulline Mitochondrial Transport via Proton Antiport | citrulline [mitochondria] → citrulline [cytosol] | several | 3.2.1.14 | SLC25A15 | -
HMR_5105 | H+ [cytosol] + ornithine [mitochondria] → H+ [mitochondria] + ornithine [cytosol] | several | - | SLC25A15 | -
HMR_8731 | sarcosine [cytosol] → sarcosine [mitochondria] | several | - | - | -
(reversible) | sarcosine [mitochondria] → sarcosine [cytosol] | several | - | - | -
HMR_3850 | sarcosine [cytosol] → sarcosine [peroxisome] | several | - | - | -
(reversible) | sarcosine [peroxisome] → sarcosine [cytosol] | several | - | - | -
Transport of Glycine   via Proton Symport, Reversible, Lysosomal | glycine [lysosome] + H+ [lysosome] → glycine [cytosol] + H+ [cytosol] | several | 2.7.1.31 | SLC36A1 | -
HMR_6526 | 2 chloride [extracellular] + Na+ [extracellular] + NH4+ [extracellular] → 2 chloride [cytosol] + Na+ [cytosol] + NH4+ [cytosol] | several | - | SLC12A2 | -
HMR_6527 | chloride [extracellular] + NH4+ [extracellular] → chloride [cytosol] + NH4+ [cytosol] | several | - | SLC12A7 or SLC12A4 or SLC12A6 | -
HMR_6530 | chloride [extracellular] + 2 sulfate [cytosol] → chloride [cytosol] + 2 sulfate [extracellular] | several | - | SLC26A6 | -
HMR_8736 | oxalate [cytosol] + 2 sulfate [extracellular] → oxalate [extracellular] + 2 sulfate [cytosol] | several | - | SLC26A6 | -
HMR_7902 | 2 HCO3- [cytosol] + oxalate [extracellular] → 2 HCO3- [extracellular] + oxalate [cytosol] | several | - | SLC26A2 | -
HMR_6531 | 2 chloride [extracellular] + oxalate [cytosol] → 2 chloride [cytosol] + oxalate [extracellular] | several | - | SLC26A6 | -
Mitochondrial Carrier (Mc) Tcdb:2.A.29.7.2 | citrate [mitochondria] + oxalate [cytosol] → citrate [cytosol] + oxalate [mitochondria] | several | - | SLC25A1 | -
HMR_4972 | citrate [cytosol] + isocitrate [mitochondria] → citrate [mitochondria] + isocitrate [cytosol] | several | - | SLC25A1 | -
HMR 4964 | citrate [mitochondria] + H+ [mitochondria] + malate [cytosol] → citrate [cytosol] + H+ [cytosol] + malate [mitochondria] | several | - | SLC25A1 | -
HMR_6286 | AKG [mitochondria] + citrate [cytosol] + H+ [cytosol] → AKG [cytosol] + citrate [mitochondria] + H+ [mitochondria] | several | - | SLC25A1 | -
HMR_6014 | AKG [cytosol] + pyruvate [extracellular] → AKG [extracellular] + pyruvate [cytosol] | several | - | SLC16A6 or SLC16A7 or SLC16A3 or SLC16A1 or SLC16A5 | -
HMR_4933 | AKG [extracellular] + Na+ [extracellular] → AKG [cytosol] + Na+ [cytosol] | several | - | SLC25A19 | -
HMR_6022 | acetate [extracellular] + AKG [cytosol] → acetate [cytosol] + AKG [extracellular] | several | - | SLC16A6 or SLC16A7 or SLC16A3 or SLC16A1 or SLC16A5 | -
HMR_6001 | acetate [cytosol] + acetoacetate [extracellular] → acetate [extracellular] + acetoacetate [cytosol] | several | - | SLC16A6 or SLC16A7 or SLC16A3 or SLC16A1 or SLC16A5 | -
HMR_4935 | acetate [extracellular] + H+ [extracellular] → acetate [cytosol] + H+ [cytosol] | several | - | SLC16A6 or SLC16A7 or SLC16A3 or SLC16A1 or SLC16A5 | -
HMR_6015 | acetate [cytosol] + pyruvate [extracellular] → acetate [extracellular] + pyruvate [cytosol] | several | - | SLC16A6 or SLC16A7 or SLC16A3 or SLC16A1 or SLC16A5 | -
HMR_6008 | 2-hydroxybutyrate [cytosol] + acetate [extracellular] → 2-hydroxybutyrate [extracellular] + acetate [cytosol] | several | - | SLC16A6 or SLC16A7 or SLC16A3 or SLC16A1 or SLC16A5 | -
HMR_6054 | (R)-3-hydroxybutanoate [cytosol] + 2-hydroxybutyrate [extracellular] → (R)-3-hydroxybutanoate [extracellular] + 2-hydroxybutyrate [cytosol] | several | - | SLC16A6 or SLC16A7 or SLC16A3 or SLC16A1 or SLC16A5 | -
HMR_5018 | (R)-3-hydroxybutanoate [extracellular] + H+ [extracellular] → (R)-3-hydroxybutanoate [cytosol] + H+ [cytosol] | several | - | SLC16A6 or SLC16A7 or SLC16A3 or SLC16A1 or SLC16A5 | -
HMR_6021 | (R)-3-hydroxybutanoate [cytosol] + pyruvate [extracellular] → (R)-3-hydroxybutanoate [extracellular] + pyruvate [cytosol] | several | - | SLC16A6 or SLC16A7 or SLC16A3 or SLC16A1 or SLC16A5 | -
(reversible) | (R)-3-hydroxybutanoate [extracellular] + pyruvate [cytosol] → (R)-3-hydroxybutanoate [cytosol] + pyruvate [extracellular] | several | - | SLC16A6 or SLC16A7 or SLC16A3 or SLC16A1 or SLC16A5 | -
HMR_6029 | (R)-3-hydroxybutanoate [cytosol] + AKG [extracellular] → (R)-3-hydroxybutanoate [extracellular] + AKG [cytosol] | several | - | SLC16A6 or SLC16A7 or SLC16A3 or SLC16A1 or SLC16A5 | -
(reversible) | (R)-3-hydroxybutanoate [extracellular] + AKG [cytosol] → (R)-3-hydroxybutanoate [cytosol] + AKG [extracellular] | several | - | SLC16A6 or SLC16A7 or SLC16A3 or SLC16A1 or SLC16A5 | -
HMR_6036 | (R)-3-hydroxybutanoate [cytosol] + acetate [extracellular] → (R)-3-hydroxybutanoate [extracellular] + acetate [cytosol] | several | - | SLC16A6 or SLC16A7 or SLC16A3 or SLC16A1 or SLC16A5 | -
(reversible) | (R)-3-hydroxybutanoate [extracellular] + acetate [cytosol] → (R)-3-hydroxybutanoate [cytosol] + acetate [extracellular] | several | - | SLC16A6 or SLC16A7 or SLC16A3 or SLC16A1 or SLC16A5 | -
HMR_6041 | (R)-3-hydroxybutanoate [cytosol] + formate [extracellular] → (R)-3-hydroxybutanoate [extracellular] + formate [cytosol] | several | - | SLC16A6 or SLC16A7 or SLC16A3 or SLC16A1 or SLC16A5 | -
(reversible) | (R)-3-hydroxybutanoate [extracellular] + formate [cytosol] → (R)-3-hydroxybutanoate [cytosol] + formate [extracellular] | several | - | SLC16A6 or SLC16A7 or SLC16A3 or SLC16A1 or SLC16A5 | -
HMR_6045 | (R)-3-hydroxybutanoate [cytosol] + propanoate [extracellular] → (R)-3-hydroxybutanoate [extracellular] + propanoate [cytosol] | several | - | SLC16A6 or SLC16A7 or SLC16A3 or SLC16A1 or SLC16A5 | -
(reversible) | (R)-3-hydroxybutanoate [extracellular] + propanoate [cytosol] → (R)-3-hydroxybutanoate [cytosol] + propanoate [extracellular] | several | - | SLC16A6 or SLC16A7 or SLC16A3 or SLC16A1 or SLC16A5 | -
HMR_6047 | (R)-3-hydroxybutanoate [cytosol] + acetoacetate [extracellular] → (R)-3-hydroxybutanoate [extracellular] + acetoacetate [cytosol] | several | - | SLC16A6 or SLC16A7 or SLC16A3 or SLC16A1 or SLC16A5 | -
(reversible) | (R)-3-hydroxybutanoate [extracellular] + acetoacetate [cytosol] → (R)-3-hydroxybutanoate [cytosol] + acetoacetate [extracellular] | several | - | SLC16A6 or SLC16A7 or SLC16A3 or SLC16A1 or SLC16A5 | -
HMR_6050 | (R)-3-hydroxybutanoate [cytosol] + L-lactate [extracellular] → (R)-3-hydroxybutanoate [extracellular] + L-lactate [cytosol] | several | - | SLC16A6 or SLC16A7 or SLC16A3 or SLC16A1 or SLC16A5 | -
(reversible) | (R)-3-hydroxybutanoate [extracellular] + L-lactate [cytosol] → (R)-3-hydroxybutanoate [cytosol] + L-lactate [extracellular] | several | - | SLC16A6 or SLC16A7 or SLC16A3 or SLC16A1 or SLC16A5 | -
HMR_6052 | (R)-3-hydroxybutanoate [cytosol] + butyrate [extracellular] → (R)-3-hydroxybutanoate [extracellular] + butyrate [cytosol] | several | - | SLC16A6 or SLC16A7 or SLC16A3 or SLC16A1 or SLC16A5 | -
(reversible) | (R)-3-hydroxybutanoate [extracellular] + butyrate [cytosol] → (R)-3-hydroxybutanoate [cytosol] + butyrate [extracellular] | several | - | SLC16A6 or SLC16A7 or SLC16A3 or SLC16A1 or SLC16A5 | -
HMR_6053 | (R)-3-hydroxybutanoate [cytosol] + retinoate [extracellular] → (R)-3-hydroxybutanoate [extracellular] + retinoate [cytosol] | several | - | SLC16A6 or SLC16A7 or SLC16A3 or SLC16A1 or SLC16A5 | -
(reversible) | (R)-3-hydroxybutanoate [extracellular] + retinoate [cytosol] → (R)-3-hydroxybutanoate [cytosol] + retinoate [extracellular] | several | - | SLC16A6 or SLC16A7 or SLC16A3 or SLC16A1 or SLC16A5 | -
HMR_5016 | (R)-3-hydroxybutanoate [cytosol] + H+ [cytosol] → (R)-3-hydroxybutanoate [mitochondria] + H+ [mitochondria] | several | - | SLC16A1 | -
HMR_6005 | acetoacetate [cytosol] + retinoate [extracellular] → acetoacetate [extracellular] + retinoate [cytosol] | several | - | SLC16A6 or SLC16A7 or SLC16A3 or SLC16A1 or SLC16A5 | -
HMR_4976 | acetoacetate [extracellular] + H+ [extracellular] → acetoacetate [cytosol] + H+ [cytosol] | several | - | SLC16A6 or SLC16A7 or SLC16A3 or SLC16A1 or SLC16A5 | -
HMR_6000 | acetoacetate [cytosol] + pyruvate [extracellular] → acetoacetate [extracellular] + pyruvate [cytosol] | several | - | SLC16A6 or SLC16A7 or SLC16A3 or SLC16A1 or SLC16A5 | -
HMR_6004 | acetoacetate [extracellular] + L-lactate [cytosol] → acetoacetate [cytosol] + L-lactate [extracellular] | several | - | SLC16A6 or SLC16A7 or SLC16A3 or SLC16A1 or SLC16A5 | -
HMR_6002 | acetoacetate [cytosol] + formate [extracellular] → acetoacetate [extracellular] + formate [cytosol] | several | - | SLC16A6 or SLC16A7 or SLC16A3 or SLC16A1 or SLC16A5 | -
HMR_6006 | 2-hydroxybutyrate [cytosol] + acetoacetate [extracellular] → 2-hydroxybutyrate [extracellular] + acetoacetate [cytosol] | several | - | SLC16A6 or SLC16A7 or SLC16A3 or SLC16A1 or SLC16A5 | -
HMR_8075 | 2-hydroxybutyrate [extracellular] + H+ [extracellular] → 2-hydroxybutyrate [cytosol] + H+ [cytosol] | several | - | SLC16A7 or SLC16A3 or SLC16A1 | -
HMR_6007 | 2-hydroxybutyrate [cytosol] + pyruvate [extracellular] → 2-hydroxybutyrate [extracellular] + pyruvate [cytosol] | several | - | SLC16A6 or SLC16A7 or SLC16A3 or SLC16A1 or SLC16A5 | -
(reversible) | 2-hydroxybutyrate [extracellular] + acetoacetate [cytosol] → 2-hydroxybutyrate [cytosol] + acetoacetate [extracellular] | several | - | SLC16A6 or SLC16A7 or SLC16A3 or SLC16A1 or SLC16A5 | -
HMR_6009 | 2-hydroxybutyrate [cytosol] + formate [extracellular] → 2-hydroxybutyrate [extracellular] + formate [cytosol] | several | - | SLC16A6 or SLC16A7 or SLC16A3 or SLC16A1 or SLC16A5 | -
(reversible) | 2-hydroxybutyrate [extracellular] + pyruvate [cytosol] → 2-hydroxybutyrate [cytosol] + pyruvate [extracellular] | several | - | SLC16A6 or SLC16A7 or SLC16A3 or SLC16A1 or SLC16A5 | -
HMR_6010 | 2-hydroxybutyrate [cytosol] + propanoate [extracellular] → 2-hydroxybutyrate [extracellular] + propanoate [cytosol] | several | - | SLC16A6 or SLC16A7 or SLC16A3 or SLC16A1 or SLC16A5 | -
(reversible) | 2-hydroxybutyrate [extracellular] + acetate [cytosol] → 2-hydroxybutyrate [cytosol] + acetate [extracellular] | several | - | SLC16A6 or SLC16A7 or SLC16A3 or SLC16A1 or SLC16A5 | -
HMR_6011 | 2-hydroxybutyrate [cytosol] + L-lactate [extracellular] → 2-hydroxybutyrate [extracellular] + L-lactate [cytosol] | several | - | SLC16A6 or SLC16A7 or SLC16A3 or SLC16A1 or SLC16A5 | -
(reversible) | 2-hydroxybutyrate [extracellular] + formate [cytosol] → 2-hydroxybutyrate [cytosol] + formate [extracellular] | several | - | SLC16A6 or SLC16A7 or SLC16A3 or SLC16A1 or SLC16A5 | -
HMR_6012 | 2-hydroxybutyrate [cytosol] + butyrate [extracellular] → 2-hydroxybutyrate [extracellular] + butyrate [cytosol] | several | - | SLC16A6 or SLC16A7 or SLC16A3 or SLC16A1 or SLC16A5 | -
(reversible) | 2-hydroxybutyrate [extracellular] + propanoate [cytosol] → 2-hydroxybutyrate [cytosol] + propanoate [extracellular] | several | - | SLC16A6 or SLC16A7 or SLC16A3 or SLC16A1 or SLC16A5 | -
HMR_6013 | 2-hydroxybutyrate [cytosol] + retinoate [extracellular] → 2-hydroxybutyrate [extracellular] + retinoate [cytosol] | several | - | SLC16A6 or SLC16A7 or SLC16A3 or SLC16A1 or SLC16A5 | -
(reversible) | 2-hydroxybutyrate [extracellular] + L-lactate [cytosol] → 2-hydroxybutyrate [cytosol] + L-lactate [extracellular] | several | - | SLC16A6 or SLC16A7 or SLC16A3 or SLC16A1 or SLC16A5 | -
HMR_6030 | 2-hydroxybutyrate [cytosol] + AKG [extracellular] → 2-hydroxybutyrate [extracellular] + AKG [cytosol] | several | - | SLC16A6 or SLC16A7 or SLC16A3 or SLC16A1 or SLC16A5 | -
(reversible) | 2-hydroxybutyrate [extracellular] + butyrate [cytosol] → 2-hydroxybutyrate [cytosol] + butyrate [extracellular] | several | - | SLC16A6 or SLC16A7 or SLC16A3 or SLC16A1 or SLC16A5 | -
(reversible) | (R)-3-hydroxybutanoate [extracellular] + 2-hydroxybutyrate [cytosol] → (R)-3-hydroxybutanoate [cytosol] + 2-hydroxybutyrate [extracellular] | several | - | SLC16A6 or SLC16A7 or SLC16A3 or SLC16A1 or SLC16A5 | -
(reversible) | 2-hydroxybutyrate [extracellular] + retinoate [cytosol] → 2-hydroxybutyrate [cytosol] + retinoate [extracellular] | several | - | SLC16A6 or SLC16A7 or SLC16A3 or SLC16A1 or SLC16A5 | -
HMR_6020 | pyruvate [cytosol] + retinoate [extracellular] → pyruvate [extracellular] + retinoate [cytosol] | several | - | SLC16A6 or SLC16A7 or SLC16A3 or SLC16A1 or SLC16A5 | -
HMR_4928 | H+ [extracellular] + pyruvate [extracellular] → H+ [cytosol] + pyruvate [cytosol] | several | - | SLC16A6 or SLC16A7 or SLC16A3 or SLC16A1 or SLC16A5 | -
HMR_4926 | H+ [cytosol] + pyruvate [cytosol] → H+ [mitochondria] + pyruvate [mitochondria] | several | - | MPC1 or MPC2 | -
HMR_4930 | H+ [cytosol] + pyruvate [cytosol] → H+ [peroxisome] + pyruvate [peroxisome] | several | - | SLC16A6 or SLC16A7 or SLC16A3 or SLC16A1 or SLC16A5 | -
(reversible) | H+ [peroxisome] + pyruvate [peroxisome] → H+ [cytosol] + pyruvate [cytosol] | several | - | SLC16A6 or SLC16A7 or SLC16A3 or SLC16A1 or SLC16A5 | -
(reversible) | acetoacetate [extracellular] + pyruvate [cytosol] → acetoacetate [cytosol] + pyruvate [extracellular] | several | - | SLC16A6 or SLC16A7 or SLC16A3 or SLC16A1 or SLC16A5 | -
HMR_6003 | acetoacetate [cytosol] + propanoate [extracellular] → acetoacetate [extracellular] + propanoate [cytosol] | several | - | SLC16A6 or SLC16A7 or SLC16A3 or SLC16A1 or SLC16A5 | -
HMR_6025 | acetoacetate [extracellular] + AKG [cytosol] → acetoacetate [cytosol] + AKG [extracellular] | several | - | SLC16A6 or SLC16A7 or SLC16A3 or SLC16A1 or SLC16A5 | -
HMR_6046 | acetoacetate [cytosol] + butyrate [extracellular] → acetoacetate [extracellular] + butyrate [cytosol] | several | - | SLC16A6 or SLC16A7 or SLC16A3 or SLC16A1 or SLC16A5 | -
(reversible) | acetoacetate [extracellular] + formate [cytosol] → acetoacetate [cytosol] + formate [extracellular] | several | - | SLC16A6 or SLC16A7 or SLC16A3 or SLC16A1 or SLC16A5 | -
HMR_4977 | acetoacetate [cytosol] + H+ [cytosol] → acetoacetate [mitochondria] + H+ [mitochondria] | several | - | SLC16A1 | -
(reversible) | acetate [extracellular] + acetoacetate [cytosol] → acetate [cytosol] + acetoacetate [extracellular] | several | - | SLC16A6 or SLC16A7 or SLC16A3 or SLC16A1 or SLC16A5 | -
HMR_6031 | acetate [cytosol] + formate [extracellular] → acetate [extracellular] + formate [cytosol] | several | - | SLC16A6 or SLC16A7 or SLC16A3 or SLC16A1 or SLC16A5 | -
HMR_6033 | acetate [extracellular] + L-lactate [cytosol] → acetate [cytosol] + L-lactate [extracellular] | several | - | SLC16A6 or SLC16A7 or SLC16A3 or SLC16A1 or SLC16A5 | -
HMR_6032 | acetate [cytosol] + propanoate [extracellular] → acetate [extracellular] + propanoate [cytosol] | several | - | SLC16A6 or SLC16A7 or SLC16A3 or SLC16A1 or SLC16A5 | -
(reversible) | acetate [extracellular] + pyruvate [cytosol] → acetate [cytosol] + pyruvate [extracellular] | several | - | SLC16A6 or SLC16A7 or SLC16A3 or SLC16A1 or SLC16A5 | -
HMR_6034 | acetate [cytosol] + butyrate [extracellular] → acetate [extracellular] + butyrate [cytosol] | several | - | SLC16A6 or SLC16A7 or SLC16A3 or SLC16A1 or SLC16A5 | -
(reversible) | acetate [extracellular] + formate [cytosol] → acetate [cytosol] + formate [extracellular] | several | - | SLC16A6 or SLC16A7 or SLC16A3 or SLC16A1 or SLC16A5 | -
HMR_6035 | acetate [cytosol] + retinoate [extracellular] → acetate [extracellular] + retinoate [cytosol] | several | - | SLC16A6 or SLC16A7 or SLC16A3 or SLC16A1 or SLC16A5 | -
(reversible) | acetate [extracellular] + propanoate [cytosol] → acetate [cytosol] + propanoate [extracellular] | several | - | SLC16A6 or SLC16A7 or SLC16A3 or SLC16A1 or SLC16A5 | -
HMR_5292 | acetate [cytosol] → acetate [mitochondria] | several | - | SLC16A9 or SLC16A13 | -
(reversible) | acetate [mitochondria] → acetate [cytosol] | several | - | SLC16A9 or SLC16A13 | -
HMR_8496 | acetate [cytosol] → acetate [Golgi apparatus] | several | - | SLC16A9 or SLC16A13 | -
(reversible) | acetate [Golgi apparatus] → acetate [cytosol] | several | - | SLC16A9 or SLC16A13 | -
(reversible) | acetate [cytosol] + AKG [extracellular] → acetate [extracellular] + AKG [cytosol] | several | - | SLC16A6 or SLC16A7 or SLC16A3 or SLC16A1 or SLC16A5 | -
(reversible) | acetate [extracellular] + butyrate [cytosol] → acetate [cytosol] + butyrate [extracellular] | several | - | SLC16A6 or SLC16A7 or SLC16A3 or SLC16A1 or SLC16A5 | -
(reversible) | acetate [cytosol] + L-lactate [extracellular] → acetate [extracellular] + L-lactate [cytosol] | several | - | SLC16A6 or SLC16A7 or SLC16A3 or SLC16A1 or SLC16A5 | -
(reversible) | acetate [extracellular] + retinoate [cytosol] → acetate [cytosol] + retinoate [extracellular] | several | - | SLC16A6 or SLC16A7 or SLC16A3 or SLC16A1 or SLC16A5 | -
HMR_6028 | AKG [cytosol] + retinoate [extracellular] → AKG [extracellular] + retinoate [cytosol] | several | - | SLC16A6 or SLC16A7 or SLC16A3 or SLC16A1 or SLC16A5 | -
(reversible) | AKG [extracellular] + pyruvate [cytosol] → AKG [cytosol] + pyruvate [extracellular] | several | - | SLC16A6 or SLC16A7 or SLC16A3 or SLC16A1 or SLC16A5 | -
HMR_6023 | AKG [cytosol] + formate [extracellular] → AKG [extracellular] + formate [cytosol] | several | - | SLC16A6 or SLC16A7 or SLC16A3 or SLC16A1 or SLC16A5 | -
(reversible) | AKG [extracellular] + formate [cytosol] → AKG [cytosol] + formate [extracellular] | several | - | SLC16A6 or SLC16A7 or SLC16A3 or SLC16A1 or SLC16A5 | -
HMR_6024 | AKG [cytosol] + propanoate [extracellular] → AKG [extracellular] + propanoate [cytosol] | several | - | SLC16A6 or SLC16A7 or SLC16A3 or SLC16A1 or SLC16A5 | -
(reversible) | AKG [extracellular] + propanoate [cytosol] → AKG [cytosol] + propanoate [extracellular] | several | - | SLC16A6 or SLC16A7 or SLC16A3 or SLC16A1 or SLC16A5 | -
HMR_6026 | AKG [cytosol] + L-lactate [extracellular] → AKG [extracellular] + L-lactate [cytosol] | several | - | SLC16A6 or SLC16A7 or SLC16A3 or SLC16A1 or SLC16A5 | -
(reversible) | acetoacetate [cytosol] + AKG [extracellular] → acetoacetate [extracellular] + AKG [cytosol] | several | - | SLC16A6 or SLC16A7 or SLC16A3 or SLC16A1 or SLC16A5 | -
(reversible) | acetoacetate [extracellular] + propanoate [cytosol] → acetoacetate [cytosol] + propanoate [extracellular] | several | - | SLC16A6 or SLC16A7 or SLC16A3 or SLC16A1 or SLC16A5 | -
(reversible) | acetoacetate [cytosol] + L-lactate [extracellular] → acetoacetate [extracellular] + L-lactate [cytosol] | several | - | SLC16A6 or SLC16A7 or SLC16A3 or SLC16A1 or SLC16A5 | -
(reversible) | acetoacetate [extracellular] + retinoate [cytosol] → acetoacetate [cytosol] + retinoate [extracellular] | several | - | SLC16A6 or SLC16A7 or SLC16A3 or SLC16A1 or SLC16A5 | -
HMR_6040 | formate [cytosol] + retinoate [extracellular] → formate [extracellular] + retinoate [cytosol] | several | - | SLC16A6 or SLC16A7 or SLC16A3 or SLC16A1 or SLC16A5 | -
HMR_6038 | formate [extracellular] + L-lactate [cytosol] → formate [cytosol] + L-lactate [extracellular] | several | - | SLC16A6 or SLC16A7 or SLC16A3 or SLC16A1 or SLC16A5 | -
HMR_6016 | formate [cytosol] + pyruvate [extracellular] → formate [extracellular] + pyruvate [cytosol] | several | - | SLC16A6 or SLC16A7 or SLC16A3 or SLC16A1 or SLC16A5 | -
HMR_6039 | butyrate [cytosol] + formate [extracellular] → butyrate [extracellular] + formate [cytosol] | several | - | SLC16A6 or SLC16A7 or SLC16A3 or SLC16A1 or SLC16A5 | -
HMR_6027 | AKG [cytosol] + butyrate [extracellular] → AKG [extracellular] + butyrate [cytosol] | several | - | SLC16A6 or SLC16A7 or SLC16A3 or SLC16A1 or SLC16A5 | -

Subsystem: Transport reactions